Transport [c, mm] in Saccharomyces cerevisiae S288C
Subsystem of The Consensus Genome-Scale Metabolic Model of Yeast (hongzhonglu/digital_cell_course), a genome-scale metabolic model of Saccharomyces cerevisiae S288C. It holds 14 reactions.

reaction | equation | compartment | EC | gene rule | PMID
H2O transport, cytoplasm-mitochondrial membrane | H2O [cytoplasm] ⇌ H2O [mitochondrial membrane] | several | - | - | -
carbon dioxide transport, cytoplasm-mitochondrial membrane | carbon dioxide [cytoplasm] ⇌ carbon dioxide [mitochondrial membrane] | several | - | - | -
palmitoleoyl-CoA transport, cytoplasm-mitochondrial membrane | palmitoleoyl-CoA(4-) [cytoplasm] ⇌ palmitoleoyl-CoA(4-) [mitochondrial membrane] | several | - | - | -
oleoyl-CoA transport, cytoplasm-mitochondrial membrane | oleoyl-CoA [cytoplasm] ⇌ oleoyl-CoA [mitochondrial membrane] | several | - | - | -
diglyceride (1-16:0, 2-16:1) transport, mitochondrial membrane-cytoplasm | diglyceride (1-16:0, 2-16:1) [mitochondrial membrane] ⇌ diglyceride (1-16:0, 2-16:1) [cytoplasm] | several | - | - | -
diglyceride (1-16:1, 2-16:1) transport, mitochondrial membrane-cytoplasm | diglyceride (1-16:1, 2-16:1) [mitochondrial membrane] ⇌ diglyceride (1-16:1, 2-16:1) [cytoplasm] | several | - | - | -
diglyceride (1-18:0, 2-16:1) transport, mitochondrial membrane-cytoplasm | diglyceride (1-18:0, 2-16:1) [mitochondrial membrane] ⇌ diglyceride (1-18:0, 2-16:1) [cytoplasm] | several | - | - | -
diglyceride (1-18:1, 2-16:1) transport, mitochondrial membrane-cytoplasm | diglyceride (1-18:1, 2-16:1) [mitochondrial membrane] ⇌ diglyceride (1-18:1, 2-16:1) [cytoplasm] | several | - | - | -
diglyceride (1-16:0, 2-18:1) transport, mitochondrial membrane-cytoplasm | diglyceride (1-16:0, 2-18:1) [mitochondrial membrane] ⇌ diglyceride (1-16:0, 2-18:1) [cytoplasm] | several | - | - | -
diglyceride (1-16:1, 2-18:1) transport, mitochondrial membrane-cytoplasm | diglyceride (1-16:1, 2-18:1) [mitochondrial membrane] ⇌ diglyceride (1-16:1, 2-18:1) [cytoplasm] | several | - | - | -
palmitate transport, mitochondrial membrane-cytoplasm | palmitate [mitochondrial membrane] ⇌ palmitate [cytoplasm] | several | - | - | -
stearate transport, mitochondrial membrane-cytoplasm | stearate [mitochondrial membrane] ⇌ stearate [cytoplasm] | several | - | - | -
phosphatidylglycerol transport | phosphatidylglycerol backbone [mitochondrial membrane] → phosphatidylglycerol backbone [cytoplasm] | several | - | - | -
cardiolipin transport | cardiolipin backbone [mitochondrial membrane] → cardiolipin backbone [cytoplasm] | several | - | - | -